895_or_mb1_mdr_rdr_dp_mb2_lib_bz_fix (JorgeAEP/JorgeEspejel_MasterThesis): Threonine and Lysine Metabolism
Organism: an organism or community that the file does not name
16 reactions and 22 genes.
The model file names no subsystems; reactions are grouped by the subsystem or pathway that their identifiers have in BiGG, VMH, KEGG or MetaCyc, so a group may be only a fragment of its pathway.

1. Aspartate kinase (ASPK), EC 2.7.2.4
   L-Aspartate + ATP ⇌ 4-Phospho-L-aspartate + ADP  (cytosol)
   Genes: OKGECE_00518

2. Aspartate-semialdehyde dehydrogenase (ASAD), EC 1.2.1.11
   L-Aspartate 4-semialdehyde + NADP+ + Phosphate ⇌ 4-Phospho-L-aspartate + H+ + NADPH  (cytosol)
   Genes: OKGECE_01440

3. L-allo-threonine dehydrogenase (ATHRDHr), EC 1.1.1.381
   L-Allo-threonine + NADP+ ⇌ L-2-Amino-3-oxobutanoate + H+ + NADPH  (cytosol)
   Genes: OKGECE_02487 or OKGECE_03676

4. Homoserine dehydrogenase (NADPH) (HSDy), EC 1.1.1.3
   L-Homoserine + NADP+ ⇌ L-Aspartate 4-semialdehyde + H+ + NADPH  (cytosol)
   Genes: OKGECE_02283

5. Dihydrodipicolinate synthase (DHDPS)
   L-Aspartate 4-semialdehyde + Pyruvate → 2,3-Dihydrodipicolinate + 2 H2O + H+  (cytosol)
   Genes: OKGECE_00556 or OKGECE_01204 or OKGECE_02370

6. Dihydrodipicolinate reductase (NADPH) (DHDPRy), EC 1.3.1.26
   2,3-Dihydrodipicolinate + H+ + NADPH → NADP+ + 2,3,4,5-Tetrahydrodipicolinate  (cytosol)
   Genes: OKGECE_02826

7. Tetrahydrodipicolinate succinylase (THDPS), EC 2.3.1.117
   H2O + Succinyl-CoA + 2,3,4,5-Tetrahydrodipicolinate → CoA + N-Succinyl-2-L-amino-6-oxoheptanedioate  (cytosol)
   Genes: OKGECE_03643

8. Succinyldiaminopimelate transaminase (SDPTA), EC 2.6.1.17
   2-Oxoglutarate + N-Succinyl-LL-2,6-diaminoheptanedioate ⇌ L-Glutamate + N-Succinyl-2-L-amino-6-oxoheptanedioate  (cytosol)
   Genes: OKGECE_01981

9. Homoserine kinase (HSK), EC 2.7.1.39
   ATP + L-Homoserine → ADP + H+ + O-Phospho-L-homoserine  (cytosol)
   Genes: OKGECE_01937

10. Threonine synthase (THRS), EC 4.2.3.1
   H2O + O-Phospho-L-homoserine → Phosphate + L-Threonine  (cytosol)
   Genes: OKGECE_00502 or OKGECE_00734

11. Threonine aldolase (THRA), EC 4.1.2.48, 4.1.2.5
   L-Threonine → Acetaldehyde + Glycine  (cytosol)
   Genes: OKGECE_00646 or OKGECE_03406

12. Succinyl-diaminopimelate desuccinylase (SDPDS), EC 3.5.1.18
   H2O + N-Succinyl-LL-2,6-diaminoheptanedioate → LL-2,6-Diaminoheptanedioate + Succinate  (cytosol)
   Genes: OKGECE_01128 or OKGECE_01707

13. Diaminopimelate epimerase (DAPE), EC 5.1.1.7
   LL-2,6-Diaminoheptanedioate ⇌ Meso-2,6-Diaminoheptanedioate  (cytosol)
   Genes: OKGECE_03239

14. Diaminopimelate decarboxylase (DAPDC), EC 4.1.1.20
   Meso-2,6-Diaminoheptanedioate + H+ → CO2 + L-Lysine  (cytosol)
   Genes: OKGECE_01581 or OKGECE_03410

15. Lysine decarboxylase (LYSDC), EC 4.1.1.18
   H+ + L-Lysine → 1,5-Diaminopentane + CO2  (cytosol)
   Genes: OKGECE_03692

16. L-allo-Threonine Aldolase (THRA2)
   L-Allo-threonine → Acetaldehyde + Glycine  (cytosol)
   Genes: OKGECE_00646 or OKGECE_03406